tRNA charging in an organism or community that the file does not name
Subsystem of iEcolC_1368 (pascalaldo/bigg_models_data), a genome-scale metabolic model of an organism or community that the file does not name. It holds 22 reactions and 24 genes.
The model file names no subsystems; reactions are grouped by the subsystem or pathway that their identifiers have in BiGG, VMH, KEGG or MetaCyc, so a group may be only a fragment of its pathway.

1. Alanyl-tRNA synthetase, EC 6.1.1.7
   L-Alanine + ATP + tRNA(Ala) -> L-Alanyl-tRNA(Ala) + AMP + Diphosphate  (cytosol)
   Genes: EcolC_1015

2. Arginyl-tRNA synthetase, EC 6.1.1.19
   L-Arginine + ATP + tRNA(Arg) -> AMP + L-Arginyl-tRNA(Arg) + Diphosphate  (cytosol)
   Genes: EcolC_1756

3. Asparaginyl-tRNA synthetase, EC 6.1.1.22
   L-Asparagine + ATP + tRNA(Asn) -> AMP + L-Asparaginyl-tRNA(Asn) + Diphosphate  (cytosol)
   Genes: EcolC_2666

4. Aspartyl-tRNA synthetase, EC 6.1.1.12, 6.1.1.23
   L-Aspartate + ATP + tRNA(Asp) -> AMP + L-Aspartyl-tRNA(Asp) + Diphosphate  (cytosol)
   Genes: EcolC_1766

5. Cysteinyl-tRNA synthetase, EC 6.1.1.15, 6.1.1.16
   ATP + L-Cysteine + tRNA(Cys) -> AMP + L-Cysteinyl-tRNA(Cys) + Diphosphate  (cytosol)
   Genes: EcolC_3096

6. Glutaminyl-tRNA synthetase, EC 6.1.1.18
   ATP + L-Glutamine + tRNA(Gln) -> AMP + L-Glutaminyl-tRNA(Gln) + Diphosphate  (cytosol)
   Genes: EcolC_2976

7. Glycyl-tRNA synthetase, EC 6.1.1.14
   ATP + Glycine + tRNA(Gly) -> AMP + Glycyl-tRNA(Gly) + Diphosphate  (cytosol)
   Genes: EcolC_0156 and EcolC_0155

8. Histidyl-tRNA synthetase, EC 6.1.1.21
   ATP + L-Histidine + tRNA(His) -> AMP + L-Histidyl-tRNA(His) + Diphosphate  (cytosol)
   Genes: EcolC_1163

9. Isoleucyl-tRNA synthetase, EC 6.1.1.5
   ATP + L-Isoleucine + tRNA(Ile) -> AMP + L-Isoleucyl-tRNA(Ile) + Diphosphate  (cytosol)
   Genes: EcolC_3629

10. Leucyl-tRNA synthetase, EC 6.1.1.4
   ATP + L-Leucine + tRNA(Leu) -> AMP + L-Leucyl-tRNA(Leu) + Diphosphate  (cytosol)
   Genes: EcolC_3003

11. Lysyl-tRNA synthetase, EC 6.1.1.6
   ATP + L-Lysine + tRNA(Lys) -> AMP + L-Lysine-tRNA (Lys) + Diphosphate  (cytosol)
   Genes: EcolC_3898 or EcolC_0819

12. Methionyl-tRNA synthetase, EC 6.1.1.10
   ATP + L-Methionine + tRNA(Met) -> AMP + L-Methionyl-tRNA (Met) + Diphosphate  (cytosol)
   Genes: EcolC_1533

13. Methionyl-tRNA formyltransferase, EC 2.1.2.9
   10-Formyltetrahydrofolate + L-Methionyl-tRNA (Met) -> N-Formylmethionyl-tRNA + H+ + 5,6,7,8-Tetrahydrofolate  (cytosol)
   Genes: EcolC_0426

14. Phenylalanyl-tRNA synthetase, EC 6.1.1.20
   ATP + L-Phenylalanine + tRNA(Phe) -> AMP + L-Phenylalanyl-tRNA(Phe) + Diphosphate  (cytosol)
   Genes: EcolC_1918 and EcolC_1917

15. Prolyl-tRNA synthetase, EC 6.1.1.15
   ATP + L-Proline + tRNA(Pro) -> AMP + Diphosphate + L-Prolyl-tRNA(Pro)  (cytosol)
   Genes: EcolC_3465

16. Seryl-tRNA synthetase, EC 6.1.1.11
   ATP + L-Serine + tRNA(Ser) -> AMP + Diphosphate + L-Seryl-tRNA(Ser)  (cytosol)
   Genes: EcolC_2703

17. Seryl-tRNA synthetase (selenocystein), EC 6.1.1.11
   ATP + L-Serine + tRNA(SeCys) -> AMP + Diphosphate + L-Seryl-tRNA(Sec)  (cytosol)
   Genes: EcolC_2703

18. selenocysteine synthase, EC 2.9.1.1
   Selenophosphate + L-Seryl-tRNA(Sec) -> H+ + Phosphate + L-Selenocysteinyl-tRNA(Sec)  (cytosol)
   Genes: EcolC_0122

19. Threonyl-tRNA synthetase, EC 6.1.1.3
   ATP + L-Threonine + tRNA(Thr) -> AMP + Diphosphate + L-Threonyl-tRNA(Thr)  (cytosol)
   Genes: EcolC_1913

20. Tryptophanyl-tRNA synthetase, EC 6.1.1.2
   ATP + tRNA(Trp) + L-Tryptophan -> AMP + Diphosphate + L-Tryptophanyl-tRNA(Trp)  (cytosol)
   Genes: EcolC_0329

21. tyrosyl-tRNA synthetase, EC 6.1.1.1
   ATP + tRNA(Tyr) + L-Tyrosine -> AMP + Diphosphate + L-Tyrosyl-tRNA(Tyr)  (cytosol)
   Genes: EcolC_1992

22. Valyl-tRNA synthetase, EC 6.1.1.9
   ATP + tRNA(Val) + L-Valine -> AMP + Diphosphate + L-Valyl-tRNA(Val)  (cytosol)
   Genes: EcolC_3754